One subsystem of AGORA2 Enterococcus faecium 2006 70 121, a genome-scale metabolic model of Enterococcus faecium 2006 70 121, version 2.01: 5 reactions and 5 genes.

1. glutamate racemase, EC 5.1.1.3
   D-Glutamate <=> L-glutamate  (cytosol)
   Genes: 1157417.3.918.peg

2. L-Alanine Transaminase, EC 2.6.1.2
   2-Oxoglutarate + L-alanine <=> L-glutamate + Pyruvate  (cytosol)
   Genes: 1157417.3.1057.peg

3. Glutamine Synthetase, EC 6.3.1.2
   ATP + L-glutamate + Ammonium => ADP + L-glutamine + H+ + phosphate  (cytosol)
   Genes: 1157417.3.338_18.peg

4. glutaminase, EC 1.4.1.13, 1.4.7.1, 3.5.1.2, 3.5.1.38, 4.3.3.6, 6.3.4.2, 6.3.5.2, 6.3.5.4, 6.3.5.5
   L-glutamine + H2O => L-glutamate + Ammonium  (cytosol)
   Genes: 1157417.3.1545.peg

5. glutamate dehydrogenase (NADP), EC 1.4.1.4
   L-glutamate + H2O + NADP+ <=> 2-Oxoglutarate + H+ + NADPH + Ammonium  (cytosol)
   Genes: 1157417.3.22_8.peg

Genes: 1157417.3.1057.peg, 1157417.3.338_18.peg, 1157417.3.22_8.peg, 1157417.3.1545.peg, 1157417.3.918.peg

Subsystem: Glutamate metabolism